One subsystem of blankName (saracardoso/Metabolic_Models), a genome-scale metabolic model of Homo sapiens: 455 reactions and 65 genes (part 3 of 3).

reaction | equation | compartment | EC | gene rule | PMID
RE3122R | 3(S)-hydroxy-docosa-7,10,13,16,19-all-cis-pentaenoyl-CoA ⇌ H2O + 2-trans-7,10,13,16,19-all-cis-docosahexaenoyl-CoA | endoplasmic reticulum | 1.2.1.48 | ELOVL1 | 10970790
RE3119R | H+ + NADPH + 2-trans-7,10,13,16,19-all-cis-docosahexaenoyl-CoA ⇌ (7Z,10Z,13Z,16Z,19Z)-docosapentaenoyl-CoA + NADP+ | endoplasmic reticulum | 1.14.11.18 | ELOVL1 | 10970790
RE3147C | (4Z,7Z,10Z,13Z,16Z,19Z)-docosahexaenoyl-CoA + 3 H+ + NADPH ⇌ (7Z,10Z,13Z,16Z)-docosatetraenoyl-CoA + NADP+ | cytosol | - | - | 10970790
RE3148C | (7Z,10Z,13Z,16Z)-docosatetraenoyl-CoA + malonyl-CoA → 3-oxo-tetracosa-9,12,15,18,21-all-cis-pentaenoyl-CoA + CO2 + CoA + H+ | cytosol | - | ELOVL5 or ELOVL4 or ELOVL6 or ELOVL2 | 10970790 Closed in the default model.
RE3147R | (4Z,7Z,10Z,13Z,16Z,19Z)-docosahexaenoyl-CoA + 3 H+ + NADPH ⇌ (7Z,10Z,13Z,16Z)-docosatetraenoyl-CoA + NADP+ | endoplasmic reticulum | - | ELOVL1 | 10970790
RE3161R | H+ + linoleoyl-CoA + malonyl-CoA → CO2 + CoA + 3-oxoeicosa-cis,cis-11,14-dienoyl-CoA | endoplasmic reticulum | - | ELOVL5 or ELOVL1 or ELOVL6 or ELOVL2 | 10970790
RE3162R | H+ + NADPH + 3-oxoeicosa-cis,cis-11,14-dienoyl-CoA ⇌ NADP+ + (3S)-hydroxy-eicosa-cis,cis-11,14-dienoyl-CoA | endoplasmic reticulum | - | ELOVL1 | 10970790
RE3163R | (3S)-hydroxy-eicosa-cis,cis-11,14-dienoyl-CoA ⇌ H2O + trans,cis,cis-2,11,14-eicosatrienoyl-CoA | endoplasmic reticulum | - | ELOVL1 | 10970790
RE3164R | H+ + NADPH + trans,cis,cis-2,11,14-eicosatrienoyl-CoA ⇌ (11Z,14Z)-eicosadienoyl-CoA + NADP+ | endoplasmic reticulum | - | ELOVL1 | 10970790
RE3165R | dihomo-gamma-linolenoyl-CoA + H+ + malonyl-CoA → CO2 + CoA + 3-oxo-docosa-cis,cis,cis-10,13,16-trienoyl-CoA | endoplasmic reticulum | - | ELOVL5 or ELOVL1 or ELOVL6 or ELOVL2 | 10970790
RE3166R | H+ + NADPH + 3-oxo-docosa-cis,cis,cis-10,13,16-trienoyl-CoA ⇌ NADP+ + 3(S)-hydroxy-10,13,16-all-cis-docosatrienoyl-CoA | endoplasmic reticulum | 6.2.1.3 | ELOVL1 | 10970790
RE3167R | 3(S)-hydroxy-10,13,16-all-cis-docosatrienoyl-CoA ⇌ H2O + trans,cis,cis,cis-2,10,13,16-docosatetraenoyl-CoA | endoplasmic reticulum | 1.3.1.70 | ELOVL1 | 10970790
RE3168R | H+ + NADPH + trans,cis,cis,cis-2,10,13,16-docosatetraenoyl-CoA ⇌ 10,13,16-docosatrienoyl-CoA + NADP+ | endoplasmic reticulum | 2.3.1.16 | ELOVL1 | 10970790
Transport of 2-Methylcrotonoyl Coenzyme A into Cytosol | tiglyl-CoA [mitochondria] ⇌ tiglyl-CoA [cytosol] | several | - | DBI | 20511713, 11859412, 16908521, 8001684
Transport of (R)-3-Hydroxybutanoyl Coenzyme A into Cytosol | (R)-3-hydroxybutanoyl-CoA [mitochondria] ⇌ (R)-3-hydroxybutanoyl-CoA [cytosol] | several | - | DBI | 20511713, 11859412, 16908521, 8001684
Transport of Decenoyl Carnitine into Extra Cellular Space | Decenoyl Carnitine [cytosol] → Decenoyl Carnitine [extracellular] | several | - | - | 19720082 Closed in the default model.
Transport of Butyryl Carnitine into the Extra Cellular Space | O-butanoylcarnitine [cytosol] → O-butanoylcarnitine [extracellular] | several | 1.1.1.62 | - | 19720082 Closed in the default model.
Transport of Octenoyl Carnitine into the Extra Cellular Space | Octenoyl Carnitine [cytosol] → Octenoyl Carnitine [extracellular] | several | - | - | 12828998 Closed in the default model.
Transport of Octanoyl Carnitine into the Extra Cellular Space | L-octanoylcarnitine [cytosol] → L-octanoylcarnitine [extracellular] | several | - | - | 19720082 Closed in the default model.
Transport of Decanoate (N-C10:0) into the E.R. by Diffusion | decanoic acid [cytosol] ⇌ decanoic acid [endoplasmic reticulum] | several | - | - | 20086080, 16829065, 19801636, 10446294
Fatty Acid Omega Oxidation (Mc10->W-Ohmc10), Endoplasmatic Reticulum | H+ + NADPH + O2 + decanoic acid → H2O + NADP+ + W-Hydroxydecanoicacid | endoplasmic reticulum | - | CYP4F2 and CYP4F3 | -
Transport of W-Hydroxydecanoic Acid by Diffusion | W-Hydroxydecanoicacid [endoplasmic reticulum] ⇌ W-Hydroxydecanoicacid [cytosol] | several | - | - | 10331655, 11478366
Fatty Acid Omega Oxidation (W-Ohmc10->Dc10) | H2O + 2 NAD+ + W-Hydroxydecanoicacid → 3 H+ + 2 NADH + Sebacicacid | cytosol | - | ALDH3A2 and ADH5 | -
Activation of Sebacic Acidd | ATP + CoA + Sebacicacid → AMP + PPi + Sebacoyl Coenzyme A | cytosol | - | - | 16103133 Closed in the default model.
Transport of Dodecenoyl Carnitine into Extra Cellular Space | Dodecenoyl Carnitine [cytosol] → Dodecenoyl Carnitine [extracellular] | several | - | - | 20026021 Closed in the default model.
Transport of Decadienoyl Carnitine into the Extra Cellular Space | Decadienoyl Carnitine [cytosol] → Decadienoyl Carnitine [extracellular] | several | - | - | 21215187 Closed in the default model.
Absorption Or Uptake of 13-Docosenoic Acid into Cells | ATP [cytosol] + cis-erucic acid [extracellular] + CoA [cytosol] → AMP [cytosol] + PPi [cytosol] + 13-Docosenoyl Coenzyme A [cytosol] | several | - | SLC27A5 or SLC27A6 or SLC27A1 or SLC27A2 or SLC27A3 or SLC27A4 | 16868315, 17901542, 16357361, 17495600 Closed in the default model.
Transport of Docosanoic Acid by Diffusion | behenic acid [cytosol] ⇌ behenic acid [endoplasmic reticulum] | several | - | - | 10331655, 11478365
Fatty Acid Omega Oxidation by Hydroxylases (C22->C22Dc), Endoplasmatic Reticulum | behenic acid + 2 H+ + 3 NADPH + 3 O2 → 4 H2O + 3 NADP+ + Docosanedioicacid | endoplasmic reticulum | - | CYP4F2 and CYP4F3 | 15716582, 19783438 Closed in the default model.
Transport of Docosanedioic Acid by Diffusion | Docosanedioicacid [endoplasmic reticulum] → Docosanedioicacid [cytosol] | several | - | - | 10331655, 11478366 Closed in the default model.
Excretion of Docosanedioic Acid | Docosanedioicacid [cytosol] ⇌ Docosanedioicacid [extracellular] | several | - | - | 15716582
Fatty Acid Omega Oxidation (C22->W-Ohc22), Endoplasmatic Reticulum | behenic acid + NADPH + O2 → H2O + NADP+ + W-Hydroxydocosanoicacid | endoplasmic reticulum | - | CYP4F2 and CYP4F3 | 15716582, 19783438
Transport of W-Hydroxydocosanoic Acid by Diffusion | W-Hydroxydocosanoicacid [endoplasmic reticulum] ⇌ W-Hydroxydocosanoicacid [cytosol] | several | - | - | 10331655, 11478366
Fatty Acid Omega Oxidation (W-Ohc22->C22Dc) | H2O + 2 NAD+ + W-Hydroxydocosanoicacid → 2 H+ + 2 NADH + Docosanedioicacid | cytosol | - | ALDH3A2 and ADH5 | 15716582
Fatty Acid Beta Oxidation (C10:1->C8:0), Peroxisomal | (2E)-decenoyl-CoA + CoA + H2O + NAD+ → acetyl-CoA + H+ + NADH + octanoyl-CoA | peroxisome | - | ACAA1 and EHHADH and HSD17B4 | 20558530
Fatty Acid Beta Xoidation (C12:1->C10), Peroxisomal | (2E)-dodecenoyl-CoA + CoA + H2O + NAD+ → acetyl-CoA + decanoyl-CoA + H+ + NADH | peroxisome | - | ACAA1 and EHHADH and HSD17B4 | 10709653, 11296696, 11330072, 16766224
Fatty Acid Alpha Oxidation (2-Hydroxyphytanoyl Coenzyme A) (NADP), Peroxisomal | 2-hydroxyphytanoyl-CoA + H2O + NADP+ → formyl-CoA + 2 H+ + NADPH + pristanic acid | peroxisome | - | ALDH3A2 and HACL1 | 11356164, 8144536
Fatty Acid Alpha Oxidation (2-Hydroxyphytanoyl Coenzyme A) (NAD), Peroxisomal | 2-hydroxyphytanoyl-CoA + H2O + NAD+ → formyl-CoA + 2 H+ + NADH + pristanic acid | peroxisome | - | ALDH3A2 and HACL1 | 11591435
Fatty Acid Omega Oxidation (C16->W-Ohc16), Endoplasmatic Reticulum | H+ + NADPH + O2 + palmitate → H2O + NADP+ + 16-hydroxyhexadecanoic acid | endoplasmic reticulum | - | CYP4F2 and CYP4F3 | 4703570, 9827430, 15060085 Closed in the default model.
Transport of W-Hydroxypalmitic Acid by Diffusion | 16-hydroxyhexadecanoic acid [endoplasmic reticulum] → 16-hydroxyhexadecanoic acid [cytosol] | several | - | - | 10331655, 11478366 Closed in the default model.
Fatty Acid Omega Oxidation (W-Ohc16->C16Dc) | 16-hydroxyhexadecanoic acid + H2O + 2 NAD+ → 3 H+ + 2 NADH + Hexadecanediocacid | cytosol | - | ALDH3A2 and ADH5 | 15060085, 4062873
Transport of Hexadecanedioc Acid by Diffusion | Hexadecanediocacid [cytosol] ⇌ Hexadecanediocacid [endoplasmic reticulum] | several | - | - | 10331655, 11478366
Fatty Acid Activation (C16Dc), Endoplasmatic Reticulum | ATP + CoA + Hexadecanediocacid → AMP + PPi + Hexadecanedioyl Coenzyme A | endoplasmic reticulum | - | ACSL5 | 15060085, 4062873
Transport of Hexadecanedioyl Coa | Hexadecanedioyl Coenzyme A [endoplasmic reticulum] ⇌ Hexadecanedioyl Coenzyme A [cytosol] | several | - | DBI | 20511713, 11859412, 16908521, 8001684
Transport of Hexadecanedioyl Coa | Hexadecanedioyl Coenzyme A [endoplasmic reticulum] → Hexadecanedioyl Coenzyme A [peroxisome] | several | - | DBI | 20511713, 11859412, 16908521, 8001684
Fatty Acid Beta Oxidation (C16Dc->C14Dc), Peroxisomal | CoA + H2O + NAD+ + O2 + Hexadecanedioyl Coenzyme A → acetyl-CoA + H+ + H2O2 + NADH + Tetradecanedioyl Coenzyme A | peroxisome | - | ACAA1 and EHHADH and HSD17B4 and ACOX1 | 15060085, 9827430
Fatty Acid Beta Oxidation (C14Dc->C12Dc), Peroxisomal | CoA + H2O + NAD+ + O2 + Tetradecanedioyl Coenzyme A → acetyl-CoA + H+ + H2O2 + NADH + Dodecanedioyl Coenzyme A | peroxisome | - | ACAA1 and EHHADH and HSD17B4 and ACOX1 | 15060085, 9827430, 12651823
Thioesterification of Dodecanedioyl Coenzyme A for Release into Cytosol | H2O + Dodecanedioyl Coenzyme A → CoA + H+ + Dodecanedioic Acid | peroxisome | - | ACOT8 | 15007068, 18538142, 16141203
Transport of Dodecanedioic Acid by Diffusion | Dodecanedioic Acid [peroxisome] ⇌ Dodecanedioic Acid [cytosol] | several | - | - | 20086080, 16829065, 19801636, 10446294
Activation of Dodecanedioic Acid | ATP + CoA + Dodecanedioic Acid → AMP + PPi + Dodecanedioyl Coenzyme A | cytosol | - | - | 16103133 Closed in the default model.
Fatty Acid Beta Oxidation (C12Dc->C10Dc), Peroxisomal | CoA + H2O + NAD+ + O2 + Dodecanedioyl Coenzyme A → acetyl-CoA + H+ + H2O2 + NADH + Sebacoyl Coenzyme A | peroxisome | - | ACAA1 and EHHADH and HSD17B4 and ACOX1 | 15060085, 9827430, 20543534
Fatty Acid Beta Oxidation (C10Dc->C8Dc) | CoA + H2O + NAD+ + O2 + Sebacoyl Coenzyme A → acetyl-CoA + H+ + H2O2 + NADH + Suberyl Coenzyme A | peroxisome | - | ACAA1 and EHHADH and HSD17B4 and ACOX1 | 15060085, 9827430
Fatty Acid Beta Oxidation (C8Dc->C6Dc), Peroxisomal | CoA + H2O + NAD+ + O2 + Suberyl Coenzyme A → acetyl-CoA + H+ + H2O2 + NADH + Adipoyl Coenzyme A | peroxisome | - | ACAA1 and EHHADH and HSD17B4 and ACOX1 | 15060085, 9827430
Production of Adipoyl Carnitine | L-carnitine + Adipoyl Coenzyme A → CoA + Adipoyl Carnitine | peroxisome | - | CROT | 15060085, 18264800, 20560540 Closed in the default model.
Transport of Adipoyl Carnitine into Cytosol | Adipoyl Carnitine [peroxisome] → Adipoyl Carnitine [cytosol] | several | - | SLC25A20 | 18264800 Closed in the default model.
Thioesterification of Adipoyl Coenzyme A for Release into Cytosol | H2O + Adipoyl Coenzyme A → CoA + H+ + Adipic Acid | peroxisome | - | ACOT8 | 15007068, 18538142, 16141203
Transport into Cytosol (Diffusion) | Adipic Acid [peroxisome] ⇌ Adipic Acid [cytosol] | several | - | - | 20086080, 16829065, 19801636, 10446294
Activation of Adipic Acid for Formation of Adipoyl Carnitine | ATP + CoA + Adipic Acid → AMP + PPi + Adipoyl Coenzyme A | cytosol | - | - | 16103133 Closed in the default model.
Fatty Acid Beta Oxidation (C6Dc->C4Dc), Peroxisomal | CoA + H2O + NAD+ + O2 + Adipoyl Coenzyme A → acetyl-CoA + H+ + H2O2 + NADH + succinyl-CoA | peroxisome | - | ACAA1 and EHHADH and HSD17B4 and ACOX1 | 15060085, 9827430
Production of Succinyl Carnitine | L-carnitine + succinyl-CoA ⇌ CoA + Succinyl Carnitine | peroxisome | - | CROT | 15060085, 18264800, 20560540
Thioesterification of Succinyl Coenzyme A for Release into Cytosol | H2O + succinyl-CoA → CoA + H+ + succinate | peroxisome | - | ACOT8 or ACOT4 | 15007068, 18538142, 16141203 Closed in the default model.
Formation of 3-Hydroxy-Adipoyl Coa | H2O + O2 + Adipoyl Coenzyme A → H2O2 + 3-Hydroxy-Adipoyl Coenzyme A | peroxisome | 1.3.3.6, 4.2.1.17 | (EHHADH and ACOX1) or (ECH1 and ACOX1) | 2739576 Closed in the default model.
Formation of 3-Hydroxy-Adipate | H2O + 3-Hydroxy-Adipoyl Coenzyme A → CoA + H+ + 3-Hydroxy-Adipate | peroxisome | - | - | 2739576 Closed in the default model.
Thioesterification of Suberyl Coenzyme A for Release into Cytosol | H2O + Suberyl Coenzyme A → CoA + H+ + Suberic Acid | peroxisome | - | ACOT8 | 15007068, 18538142, 16141203
Transport of Suberic Acid into Cytosol (Diffusion) | Suberic Acid [peroxisome] ⇌ Suberic Acid [cytosol] | several | - | - | 20086080, 16829065, 19801636, 10446294
Activation of Suberic Acid for Formation of Suberyl Carnitine | ATP + CoA + Suberic Acid → AMP + PPi + Suberyl Coenzyme A | cytosol | - | - | 16103133 Closed in the default model.
Production of Suberyl Carnitine | L-carnitine + Suberyl Coenzyme A → CoA + Suberyl Carnitine | peroxisome | - | CROT | 15060085, 18264800, 20560540 Closed in the default model.
Transport of Suberyl Carnitine into Cytosol | Suberyl Carnitine [peroxisome] → Suberyl Carnitine [cytosol] | several | - | SLC25A20 | 18264800 Closed in the default model.
Formation of 3-Hydoxy-Suberyl Coa | H2O + O2 + Suberyl Coenzyme A → H2O2 + 3-Hydoxy-Suberyl Coenzyme A | peroxisome | 1.3.3.6, 4.2.1.17 | (EHHADH and ACOX1) or (ECH1 and ACOX1) | - Closed in the default model.
Formation of 3-Hydoxy-Suberic Acid | H2O + 3-Hydoxy-Suberyl Coenzyme A → CoA + H+ + 3-Hydoxy-Suberic Acid | peroxisome | - | - | - Closed in the default model.
Production of Sebacoyl Carnitine | L-carnitine + Sebacoyl Coenzyme A → CoA + Sebacoyl Carnitine | peroxisome | - | CROT | 15060085, 18264800, 20560540 Closed in the default model.
Transport of Sebacoyl Carnitine into Cytosol | Sebacoyl Carnitine [peroxisome] → Sebacoyl Carnitine [cytosol] | several | - | SLC25A20 | 18264800 Closed in the default model.
Thioesterification of Sebacoylcoa for Release into Cytosol | H2O + Sebacoyl Coenzyme A → CoA + H+ + Sebacicacid | peroxisome | - | ACOT8 | 15007068, 18538142, 16141203 Closed in the default model.
Transport of Sebacic Acid into Cytosol (Diffusion) | Sebacicacid [peroxisome] → Sebacicacid [cytosol] | several | - | - | 20086080, 16829065, 19801636, 10446294 Closed in the default model.
Formation of 3-Hydroxy-Sebacoyl Coa | H2O + O2 + Sebacoyl Coenzyme A → H2O2 + 3-Hydroxy-Sebacoyl Coenzyme A | peroxisome | 1.3.3.6, 4.2.1.17 | (EHHADH and ACOX1) or (ECH1 and ACOX1) | 8295400, 14708889, 1444166 Closed in the default model.
Formation of 3-Hydroxy-Sebacic Acid | H2O + 3-Hydroxy-Sebacoyl Coenzyme A → CoA + H+ + 3-Hydroxy-Sebacic Acid | peroxisome | - | - | 8295400, 14708889, 1444166 Closed in the default model.
Production of Dodecanedioyl Carnitine | L-carnitine + Dodecanedioyl Coenzyme A ⇌ CoA + Dodecanedioyl Carnitine | peroxisome | - | CROT | 15060085, 18264800, 20560540
Fatty Acid Beta Oxidation (C17->C15), Mitochondrial | CoA + FAD + H2O + heptadecanoyl-CoA + NAD+ → acetyl-CoA + FADH2 + H+ + NADH + pentadecanoyl-CoA | mitochondria | - | ACADVL and HADHA and HADHB | 18391478
Beta Oxidation of Long Chain Fatty Acid (Odd Chain) | 6 CoA + 6 FAD + 6 H2O + 6 NAD+ + pentadecanoyl-CoA → 6 acetyl-CoA + 6 FADH2 + 6 H+ + 6 NADH + propanoyl-CoA | mitochondria | 1.3.99.3 | ACADM or ACADS | 2565344 Closed in the default model.
Fatty Acid Beta Oxidation (C15->C13), Mitochondrial | CoA + FAD + H2O + NAD+ + pentadecanoyl-CoA → acetyl-CoA + FADH2 + H+ + NADH + Tridecanoyl Coenzyme A | mitochondria | - | ACADVL and HADHA and HADHB | 18391478
Fatty Acid Beta Oxidation (C13->C11), Mitochondrial | CoA + FAD + H2O + NAD+ + Tridecanoyl Coenzyme A → acetyl-CoA + FADH2 + H+ + NADH + Undecanoyl Coenzyme A | mitochondria | - | ACADVL and HADHA and HADHB | 18391478
Fatty Acid Beta Oxidation (C11->C9), Mitochondrial | CoA + FAD + H2O + NAD+ + Undecanoyl Coenzyme A → acetyl-CoA + FADH2 + H+ + NADH + Nonanoyl Coenzyme A | mitochondria | - | ACADM and ECHS1 and HADH and ACAA2 | 18391478
Fatty Acid Beta Oxidation (C9->C7), Mitochondrial | CoA + FAD + H2O + NAD+ + Nonanoyl Coenzyme A → acetyl-CoA + FADH2 + H+ + NADH + Heptanoyl Coenzyme A | mitochondria | - | ACADM and ECHS1 and HADH and ACAA2 | 18391478
Fatty Acid Beta Oxidation (C7->C5), Mitochondrial | CoA + FAD + H2O + NAD+ + Heptanoyl Coenzyme A → acetyl-CoA + FADH2 + H+ + NADH + Pentanoyl Coenzyme A | mitochondria | - | ACADM and ECHS1 and HADH and ACAA2 | 18391478
Fatty Acid Beta Oxidation (C5->C3), Mitochondrial | CoA + FAD + H2O + NAD+ + Pentanoyl Coenzyme A → acetyl-CoA + FADH2 + H+ + NADH + propanoyl-CoA | mitochondria | - | ACADS and ECHS1 and HADH and ACAA2 | 10200137
Fatty Acid Beta Oxidation (C18:2->C16:2), Mitochondrial | CoA + FAD + H2O + linoleoyl-CoA + NAD+ → acetyl-CoA + FADH2 + H+ + NADH + 7,10-Hexadecadienoyl Coenzyme A | mitochondria | - | ACADVL and HADHA and HADHB | -
Fatty Acid Beta Oxidation (C16:2->C14:2), Mitochondrial | CoA + FAD + H2O + NAD+ + 7,10-Hexadecadienoyl Coenzyme A → acetyl-CoA + FADH2 + H+ + NADH + 5,8-Tetradecadienoyl Coenzyme A | mitochondria | - | ACADVL and HADHA and HADHB | 20195903, 20490924, 17143551
Fatty Acid Beta Oxidation (C18:2->C18:2Oh), Mitochondrial | FAD + H2O + linoleoyl-CoA → FADH2 + 3-Hydroxyoctadecadienoyl Coenzyme A | mitochondria | - | ACADVL and HADHA | 9510849
Transport of 3-Hydroxyoctadecadienoyl Coenzyme A from Mitochondria into Cytosol | 3-Hydroxyoctadecadienoyl Coenzyme A [mitochondria] ⇌ 3-Hydroxyoctadecadienoyl Coenzyme A [cytosol] | several | - | DBI | 20511713, 11859412, 16908521, 8001684
Fatty Acid Beta Oxidation (C22:5->C22:6), Mitochondrial | (4Z,7Z,10Z,13Z,16Z)-docosapentaenoyl-CoA + FAD → FADH2 + 2,4,7,10,13,16-Docosahexenoyl Coenzyme A | mitochondria | - | ACADVL | 17374501
Fatty Acid Beta Oxidation (C22:6->C22:5), Mitochondrial | H+ + NADPH + 2,4,7,10,13,16-Docosahexenoyl Coenzyme A → NADP+ + 3,7,10,13,16-Docosapentenoyl Coenzyme A | mitochondria | - | DECR1 | 7818482
Isomerization (C22:5), Mitochondrial | 3,7,10,13,16-Docosapentenoyl Coenzyme A → 2,7,10,13,16-Docosapentenoyl Coenzyme A | mitochondria | - | ECI1 | 15351645
Fatty Acid Beta Oxidation (C22:5->C20:4), Mitochondrial | CoA + H2O + NAD+ + 2,7,10,13,16-Docosapentenoyl Coenzyme A → acetyl-CoA + H+ + NADH + 5,8,11,14-Eicosatetraenoyl Coenzyme A | mitochondria | - | HADHA and HADHB | 20195903, 20490924, 17143551
Fatty Acid Beta Oxidation (C20:4->C18:4), Mitochondrial | CoA + FAD + H2O + NAD+ + 5,8,11,14-Eicosatetraenoyl Coenzyme A → acetyl-CoA + FADH2 + H+ + NADH + 3,6,9,12-Octadecatetraenoyl Coenzyme A | mitochondria | - | ACADVL and HADHA and HADHB | 20195903, 20490924, 17143551
Isomerization of (C18:4), Mitochondrial | 3,6,9,12-Octadecatetraenoyl Coenzyme A → 2,6,9,12-Octadecatetraenoyl Coenzyme A | mitochondria | - | ECI1 | 15351645
Fatty Acid Beta Oxidation (C18:4->C16:3), Mitochondrial | CoA + H2O + NAD+ + 2,6,9,12-Octadecatetraenoyl Coenzyme A → acetyl-CoA + H+ + NADH + 4,7,10-Hexadecatrienoyl Coenzyme A | mitochondria | - | HADHA and HADHB | 20195903, 20490924, 17143551
Fatty Acid Beta Oxidation (C22:6->C22:7), Mitochondrial | (4Z,7Z,10Z,13Z,16Z,19Z)-docosahexaenoyl-CoA + FAD → FADH2 + 2,4,7,10,13,16,19-Docosaheptenoyl Coenzyme A | mitochondria | - | ACADVL | 17374501
Fatty Acid Beta Oxidation (C22:7->C22:6), Mitochondrial | H+ + NADPH + 2,4,7,10,13,16,19-Docosaheptenoyl Coenzyme A → NADP+ + 3,7,10,13,16,19-Docosahexenoyl Coenzyme A | mitochondria | - | DECR1 | 7818482
Isomerization (C22:6), Mitochondrial | 3,7,10,13,16,19-Docosahexenoyl Coenzyme A → 2,7,10,13,16,19-Docosahexenoyl Coenzyme A | mitochondria | - | ECI1 | 15351645
Fatty Acid Beta Oxidation (C22:6->C20:5), Mitochondrial | CoA + H2O + NAD+ + 2,7,10,13,16,19-Docosahexenoyl Coenzyme A → acetyl-CoA + H+ + NADH + 5,8,11,14,17-Eicosapentenoyl Coenzyme A | mitochondria | - | ACADVL and HADHA and HADHB | 20195903, 20490924, 17143551
Fatty Acid Beta Oxidation (C20:5->C18:5), Mitochondrial | CoA + FAD + H2O + NAD+ + 5,8,11,14,17-Eicosapentenoyl Coenzyme A → acetyl-CoA + FADH2 + H+ + NADH + 3,6,9,12,15-Octadecapentenoyl Coenzyme A | mitochondria | - | ACADVL and HADHA and HADHB | 20195903, 20490924, 17143551
Isomerization (C18:5), Mitochondrial | 3,6,9,12,15-Octadecapentenoyl Coenzyme A → 2,6,9,12,15-Octadecapentenoyl Coenzyme A | mitochondria | - | ECI1 | 15351645
Fatty Acid Beta Oxidation (C18:5->C16:4), Mitochondrial | CoA + H2O + NAD+ + 2,6,9,12,15-Octadecapentenoyl Coenzyme A → acetyl-CoA + H+ + NADH + 4,7,10,13-Hexadecatetraenoyl Coenzyme A | mitochondria | - | ACADVL and HADHA and HADHB | 20195903, 20490924, 17143551
Hydrolysis of 5, 8, 11, 14, 17-Eicosapentenoylcoa to 5, 8, 11, 14, 17-Eicosapentenoic Acid | H2O + 5,8,11,14,17-Eicosapentenoyl Coenzyme A → CoA + H+ + 5,8,11,14,17-Eicosapentenoic Acid | mitochondria | 3.1.2.2 | ACOT7 or ACOT8 or ACOT13 or ACOT2 | 11755680 Closed in the default model.
Fatty Acid Beta Oxidation (C24:1->C22:1), Peroxisomal | (15Z)-tetracosenoyl-CoA + CoA + H2O + NAD+ + O2 → acetyl-CoA + H+ + H2O2 + NADH + 13-Docosenoyl Coenzyme A | peroxisome | - | ACAA1 and EHHADH and HSD17B4 and ACOX1 | 20626744
Fatty Acid Beta Oxidation (C22:1->C20:1), Peroxisomal | CoA + H2O + NAD+ + O2 + 13-Docosenoyl Coenzyme A → acetyl-CoA + H+ + H2O2 + NADH + 11-Eicosenoyl Coenzyme A | peroxisome | - | ACAA1 and EHHADH and HSD17B4 and ACOX1 | 20626744
Fatty Acid Beta Xoidation (C20:1->C18:1), Peroxisomal | CoA + H2O + NAD+ + O2 + 11-Eicosenoyl Coenzyme A → acetyl-CoA + H+ + H2O2 + NADH + 9-Octadecenoyl Coenzyme A | peroxisome | - | ACAA1 and EHHADH and HSD17B4 and ACOX1 | 20626744, 3821403
Fatty Acid Beta Xoidation (C18:1->C16:1), Peroxisomal | CoA + H2O + NAD+ + O2 + 9-Octadecenoyl Coenzyme A → acetyl-CoA + H+ + H2O2 + NADH + 7-Hexadecenoyl Coenzyme A | peroxisome | - | ACAA1 and EHHADH and HSD17B4 and ACOX1 | 10709653, 11296696, 11330072, 16766224, 3821403
Fatty Acid Beta Xoidation (C16:1->C14:1), Peroxisomal | CoA + H2O + NAD+ + O2 + 7-Hexadecenoyl Coenzyme A → acetyl-CoA + H+ + H2O2 + NADH + 5-Tetradecenoyl Coenzyme A | peroxisome | - | ACAA1 and EHHADH and HSD17B4 and ACOX1 | 10709653, 11296696, 11330072, 16766224
Fatty Acid Beta Xoidation (C14:1->C12:1), Peroxisomal | CoA + H2O + NAD+ + O2 + 5-Tetradecenoyl Coenzyme A → (3Z)-dodecenoyl-CoA + acetyl-CoA + H+ + H2O2 + NADH | peroxisome | - | ACAA1 and EHHADH and HSD17B4 and ACOX1 | 10709653, 11296696, 11330072, 16766224
Fatty Acid Beta Oxidation (C5->C5Oh), Mitochondrial | 3-methylcrotonyl-CoA + H2O → 3-Hydroxyisovaleryl Coenzyme A | mitochondria | - | - | 8582058
Transport of 3-Hydroxyisovalerylcoa from Mitochondria into the Cytosol | 3-Hydroxyisovaleryl Coenzyme A [mitochondria] ⇌ 3-Hydroxyisovaleryl Coenzyme A [cytosol] | several | - | DBI | 20511713, 11859412, 16908521, 8001684
Fatty Acid Beta Oxidation Trans (C18:2->C16:2), Mitochondrial | (6Z,9Z)-octadecadienoyl-CoA + CoA + FAD + H2O + NAD+ → acetyl-CoA + FADH2 + H+ + NADH + Trans7,10-Hexadecadienoyl Coenzyme A | mitochondria | - | ACADVL and HADHA and HADHB | 20195903, 20490924, 17143551
Fatty Acid Beta Oxidation (C16:2->C16:2Oh), Mitochondrial | FAD + H2O + Trans7,10-Hexadecadienoyl Coenzyme A → FADH2 + 3-Hydroxy Trans7,10-Hexadecadienoyl Coenzyme A | mitochondria | - | ACADVL and HADHA | 21281499
Transport of 3-Hydroxy Trans7, 10-Hexadecadienoylcoa from Mitochondria into Cytosol | 3-Hydroxy Trans7,10-Hexadecadienoyl Coenzyme A [mitochondria] ⇌ 3-Hydroxy Trans7,10-Hexadecadienoyl Coenzyme A [cytosol] | several | - | DBI | 20511713, 11859412, 16908521, 8001684
Fatty Acid Beta Oxidation Trans (C16:2->C14:2), Mitochondrial | CoA + FAD + H2O + NAD+ + Trans7,10-Hexadecadienoyl Coenzyme A → acetyl-CoA + FADH2 + H+ + NADH + Trans5,8Tetradecadienoyl Coenzyme A | mitochondria | - | ACADVL and HADHA and HADHB | 20195903, 20490924, 17143551
Fatty Acid Beta Oxidation (C14:2->C14:2Oh), Mitochondrial | FAD + H2O + Trans5,8Tetradecadienoyl Coenzyme A → FADH2 + 3-Hydroxy Trans5,8Tetradecadienoyl Coenzyme A | mitochondria | - | ACADVL and HADHA | 21281499
Transport of 3-Hydroxytetradeca Dienoyl Coenzyme A from Mitochondria into Cytosol | 3-Hydroxy Trans5,8Tetradecadienoyl Coenzyme A [mitochondria] ⇌ 3-Hydroxy Trans5,8Tetradecadienoyl Coenzyme A [cytosol] | several | - | DBI | 20511713, 11859412, 16908521, 8001684
Fatty Acid Beta Oxidation Trans (C14:2->C12:2), Mitochondrial | CoA + FAD + H2O + NAD+ + Trans5,8Tetradecadienoyl Coenzyme A → acetyl-CoA + FADH2 + H+ + NADH + Trans3,6Dodecadienoyl Coenzyme A | mitochondria | - | ACADVL and HADHA and HADHB | 20195903, 20490924, 17143551
Isomerization Trans (C12:2), Mitochondrial | Trans3,6Dodecadienoyl Coenzyme A → Trans2,6Dodecadienoyl Coenzyme A | mitochondria | - | ECI1 | 15351645
Fatty Acid Beta Oxidation Trans (C12:2->C10:1), Mitochondrial | CoA + H2O + NAD+ + Trans2,6Dodecadienoyl Coenzyme A → acetyl-CoA + H+ + NADH + Trans4Decenoyl Coenzyme A | mitochondria | - | ECHS1 and HADH and ACAA2 | 20195903, 20490924, 17143551
Fatty Acid Beta Oxidation Trans (C10:1->C10:2), Mitochondrial | FAD + Trans4Decenoyl Coenzyme A → FADH2 + Cis2Trans4Decadienoyl Coenzyme A | mitochondria | - | ACADM | 15337167
Fatty Acid Beta Oxidation Trans (C10:2->C10:1), Mitochondrial | H+ + NADPH + Cis2Trans4Decadienoyl Coenzyme A → NADP+ + trans-3-decenoyl-CoA | mitochondria | - | DECR1 | 7818482
Hydrolysis of Trans7, 10-Hexadecadienoylcoa to 7Z, 10Z-Hexadecadienoic Acid | H2O + Trans7,10-Hexadecadienoyl Coenzyme A → CoA + H+ + 7Z,10Z-Hexadecadienoic Acid | mitochondria | 3.1.2.2 | ACOT7 or ACOT8 or ACOT13 or ACOT2 | 11755680 Closed in the default model.
Transport of Glutaryl Coenzyme A from Mitochondria into Cytosol | glutaryl-CoA [mitochondria] ⇌ glutaryl-CoA [cytosol] | several | - | DBI | 20511713, 11859412, 16908521, 8001684
Transport of Isovaleryl Coenzyme A from Mitochondria into Cytosol | isovaleryl-CoA [mitochondria] → isovaleryl-CoA [cytosol] | several | - | DBI | 20511713, 11859412, 16908521, 8001684
Uptake of Vaccenic Acid | ATP [cytosol] + cis-vaccenic acid [extracellular] + CoA [cytosol] → AMP [cytosol] + PPi [cytosol] + 11-Octadecenoyl Coenzyme A [cytosol] | several | - | SLC27A5 or SLC27A6 or SLC27A1 or SLC27A2 or SLC27A3 or SLC27A4 | 16868315, 17901542, 16357361, 17495600 Closed in the default model.
Transport of 3-Hydroxy-Octadecenoyl Carnitine into Extra Cellular Space | 3-Hydroxy-Octadecenoyl Carnitine [cytosol] → 3-Hydroxy-Octadecenoyl Carnitine [extracellular] | several | - | - | 19720082 Closed in the default model.
Activation of Succinate | ATP + CoA + succinate → AMP + PPi + succinyl-CoA | cytosol | - | - | 16103133 Closed in the default model.
Transport of Myristoyl Carnitine into Extra Cellular Space | tetradecenoylcarnitine(5) [cytosol] → tetradecenoylcarnitine(5) [extracellular] | several | - | - | 19720082 Closed in the default model.
Transport of Tetradecenoyl Carnitine into Extra Cellular Space | Tetradecenoyl Carnitine [cytosol] → Tetradecenoyl Carnitine [extracellular] | several | - | - | 19720082 Closed in the default model.
Acylcoa Hydrolase, Cis, Cis-11, 14-Eicosadienoyl Coenzyme A | (11Z,14Z)-eicosadienoyl-CoA + H2O → CoA + H+ + Cis,Cis-11,14-Eicosadienoic Acid | cytosol | 3.1.2.2 | - | -
Acylcoa Hydrolase, Cytosolic | H2O + hexanoyl-CoA → CoA + H+ + Hexanoate (N-C6:0) | cytosol | 3.1.2.2 | - | - Closed in the default model.
Hydrolysis of Tetradecadienoyl Coenzyme A to Cis-5, 8-Tetradecadienoic Acid | H2O + Tetradecadienoyl Coenzyme A → CoA + H+ + Cia-5,8, Tetradecadienoic Acid | cytosol | 3.1.2.2 | - | - Closed in the default model.
Hydrolysis of Fatty Acyl Coenzyme A (14:1) | H2O + Tetradecenoyl Coenzyme A (N-C14:1) → (9E)-tetradecenoic acid + CoA + H+ | cytosol | - | ACOT1 | -
Formation of Hexanoic Acid | H2O + hexanoyl-CoA → CoA + H+ + hexanoic acid | cytosol | - | - | 8371066 Closed in the default model.
Formation of 5-Hydroxy-Hexanoate | H+ + hexanoic acid + NADPH + O2 → H2O + NADP+ + 5-Hydroxyhexanoic Acid | cytosol | - | - | 8371066 Closed in the default model.
Formation of 7-Hydroxy-Octanoate | H+ + NADPH + O2 + octanoic acid → H2O + NADP+ + 7-Hydroxy-Octanoate | cytosol | - | - | 8799296, 2094705 Closed in the default model.
Formation of Ethylmalonyl Coa | butyryl-CoA + CO2 → H+ + Ethylmalonyl Coenzyme A | cytosol | - | - | 500826, 8283379, 22133302, 8725270 Closed in the default model.
Formation of Ethylmalonic Acid | H2O + Ethylmalonyl Coenzyme A → CoA + H+ + Ethylmalonic Acid | cytosol | - | - | 500826, 8283379, 22133302, 8725270 Closed in the default model.
Formation of Methyl-Succinyl Coa | Ethylmalonyl Coenzyme A → Methyl-Succinyl Coenzyme A | cytosol | 1.1.1.27 | - | 8799296, 2094705 Closed in the default model.
Formation of Methyl-Succinate | H2O + Methyl-Succinyl Coenzyme A → CoA + H+ + Methyl-Succinate | cytosol | - | - | 8799296, 2094705 Closed in the default model.
Dehydrogenation of Heptadecanoyl Coa | FAD + heptadecanoyl-CoA → FADH2 + Trans-Delta-2-Heptadecanoyl Coenzyme A | mitochondria | 1.3.8.8 | ACADL | - Closed in the default model.
Hydrolysis of Heptadecenoyl Coa | H2O + Trans-Delta-2-Heptadecanoyl Coenzyme A → CoA + H+ + Trans-Delta-2-Heptadecanoic Acid | mitochondria | 3.1.2.2 | ACOT7 or ACOT8 or ACOT13 or ACOT2 | 11755680 Closed in the default model.
Hydrolysis of Trans, Cis, Cis-2, 11, 14-Eicosatrienoyl Coenzyme A to Trans, Cis, Cis-2, 11, 14-Eicosatrienoic Acid | H2O + trans,cis,cis-2,11,14-eicosatrienoyl-CoA → CoA + H+ + Trans,Cis,Cis-2,11,14-Eicosatrienoic Acid | cytosol | 3.1.2.2 | ACOT7 or ACOT13 or ACOT11 or ACOT1 | 11755680 Closed in the default model.
Electron Transfer Flavoprotein | FADH2 + Electron Transfer Flavoprotein Oxidized → FAD + Electron Transfer Flavoprotein Reduced | mitochondria | - | ETFB and ETFA | 3170610, 7601336
Electron Transfer Flavoprotein-Ubiquinone Oxidoreductase | ubiquinone + Electron Transfer Flavoprotein Reduced → ubiquinol + Electron Transfer Flavoprotein Oxidized | mitochondria | 1.5.5.1 | ETFDH | 10444348, 12049629
Peroxisomal Acyl Coenzyme A Thioesterase | H2O + phytanoyl-CoA → CoA + H+ + Phytanate | peroxisome | - | ACOT2 | 10944470 Closed in the default model.
Fatty Acid Activation (C16Br), Peroxisomal | ATP + CoA + Phytanate → AMP + phytanoyl-CoA + PPi | peroxisome | - | SLC27A2 | 11591435 Closed in the default model.
Boundary reactions, extracellular, both ways: Cis,Cis-11,14-Eicosadienoic Acid.

Subsystem: Fatty acid oxidation